Quek2008 - Genome-scale metabolic network of Mus musculus (ankueken/concordant_complexes): Metabolism of xenobiotics by cytochrome P450
Organism: an organism or community that the file does not name
67 reactions.
The model file names no subsystems; reactions are grouped by the subsystem or pathway that their identifiers have in BiGG, VMH, KEGG or MetaCyc, so a group may be only a fragment of its pathway.

1. Naphthalene, NADPH:oxygen oxidoreductase (RH-hydroxylating or
   NADPH + Oxygen + H+ + Naphthalene => H2O + (1R,2S)-Naphthalene 1,2-oxide  (cytosol)

2. RX:glutathione R-transferase
   Glutathione + (1R,2S)-Naphthalene 1,2-oxide => (1R)-Hydroxy-(2R)-glutathionyl-1,2-dihydronaphthalene  (cytosol)

3. (1R,2S)-naphthalene 1,2-oxide hydrolase
   H2O + (1R,2S)-Naphthalene 1,2-oxide => 1,2-Dihydronaphthalene-1,2-diol  (cytosol)

4. 1,2-Dihydronaphthalene-1,2-diol dehydrogenase
   1,2-Dihydronaphthalene-1,2-diol => NADPH + H+ + Naphthalene-1,2-diol  (cytosol)

5. 1,2-Dihydronaphthalene-1,2-diol, NADPH:oxygen oxidoreductase
   NADPH + Oxygen + H+ + 1,2-Dihydronaphthalene-1,2-diol => H2O + 1,2-Dihydroxy-3,4-epoxy-1,2,3,4-tetrahydronaphthalene  (cytosol)

6. Naphthalene, NADPH:oxygen oxidoreductase (RH-hydroxylating or
   NADPH + Oxygen + H+ + Naphthalene => H2O + (1S,2R)-Naphthalene 1,2-oxide  (cytosol)

7. RX:glutathione R-transferase
   Glutathione + (1S,2R)-Naphthalene 1,2-oxide => (1R)-Glutathionyl-(2R)-hydroxy-1,2-dihydronaphthalene  (cytosol)

8. RX:glutathione R-transferase
   Glutathione + (1S,2R)-Naphthalene 1,2-oxide => (1S)-Hydroxy-(2S)-glutathionyl-1,2-dihydronaphthalene  (cytosol)

9. (1S,2R)-naphthalene 1,2-oxide hydrolase
   H2O + (1S,2R)-Naphthalene 1,2-oxide => 1,2-Dihydronaphthalene-1,2-diol  (cytosol)

10. RX:glutathione R-transferase
   Glutathione_mt + (1R,2S)-Naphthalene 1,2-oxide_mt => (1R)-Hydroxy-(2R)-glutathionyl-1,2-dihydronaphthalene_mt  (mitochondria)

11. RX:glutathione R-transferase
   Glutathione_mt + (1S,2R)-Naphthalene 1,2-oxide_mt => (1R)-Glutathionyl-(2R)-hydroxy-1,2-dihydronaphthalene_mt  (mitochondria)

12. RX:glutathione R-transferase
   Glutathione_mt + (1S,2R)-Naphthalene 1,2-oxide_mt => (1S)-Hydroxy-(2S)-glutathionyl-1,2-dihydronaphthalene_mt  (mitochondria)

13. beta-Naphthol, NADPH:oxygen oxidoreductase (RH-hydroxylating or
   NADPH + Oxygen + H+ + beta-Naphthol => H2O + Naphthalene-1,2-diol  (cytosol)

14. 1-Nitronaphthalene, NADPH:oxygen oxidoreductase (RH-hydroxylating or
   NADPH + Oxygen + H+ + 1-Nitronaphthalene => H2O + 1-Nitronaphthalene-7,8-oxide  (cytosol)

15. 1-Nitronaphthalene-7,8-oxide:glutathione R-transferase
   Glutathione + 1-Nitronaphthalene-7,8-oxide => 1-Nitro-7-hydroxy-8-glutathionyl-7,8-dihydronaphthalene  (cytosol)

16. 1-Nitronaphthalene-7,8-oxide:glutathione R-transferase
   Glutathione + 1-Nitronaphthalene-7,8-oxide => 1-Nitro-7-glutathionyl-8-hydroxy-7,8-dihydronaphthalene  (cytosol)

17. 1-Nitronaphthalene, NADPH:oxygen oxidoreductase (RH-hydroxylating or
   NADPH + Oxygen + H+ + 1-Nitronaphthalene => H2O + 1-Nitronaphthalene-5,6-oxide  (cytosol)

18. 1-Nitronaphthalene-5,6-oxide:glutathione R-transferase
   Glutathione + 1-Nitronaphthalene-5,6-oxide => 1-Nitro-5-hydroxy-6-glutathionyl-5,6-dihydronaphthalene  (cytosol)

19. 1-Nitronaphthalene-5,6-oxide:glutathione R-transferase
   Glutathione + 1-Nitronaphthalene-5,6-oxide => 1-Nitro-5-glutathionyl-6-hydroxy-5,6-dihydronaphthalene  (cytosol)

20. 1-nitronaphthalene-5,6-oxide hydrolase
   H2O + 1-Nitronaphthalene-5,6-oxide => 1-Nitro-5,6-dihydroxy-dihydronaphthalene  (cytosol)

21. 1-Nitronaphthalene-7,8-oxide:glutathione R-transferase
   Glutathione_mt + 1-Nitronaphthalene-7,8-oxide_mt => 1-Nitro-7-hydroxy-8-glutathionyl-7,8-dihydronaphthalene_mt  (mitochondria)

22. 1-Nitronaphthalene-7,8-oxide:glutathione R-transferase
   Glutathione_mt + 1-Nitronaphthalene-7,8-oxide_mt => 1-Nitro-7-glutathionyl-8-hydroxy-7,8-dihydronaphthalene_mt  (mitochondria)

23. 1-Nitronaphthalene-5,6-oxide:glutathione R-transferase
   Glutathione_mt + 1-Nitronaphthalene-5,6-oxide_mt => 1-Nitro-5-hydroxy-6-glutathionyl-5,6-dihydronaphthalene_mt  (mitochondria)

24. 1-Nitronaphthalene-5,6-oxide:glutathione R-transferase
   Glutathione_mt + 1-Nitronaphthalene-5,6-oxide_mt => 1-Nitro-5-glutathionyl-6-hydroxy-5,6-dihydronaphthalene_mt  (mitochondria)

25. Bromobenzene, NADPH:oxygen oxidoreductase (RH-hydroxylating or
   NADPH + Oxygen + H+ + Bromobenzene => H2O + Bromobenzene-3,4-oxide  (cytosol)

26. Bromobenzene-3,4-oxide:glutathione R-transferase
   Glutathione + Bromobenzene-3,4-oxide => 3,4-Dihydro-3-hydroxy-4-S-glutathionyl bromobenzene  (cytosol)

27. bromobenzene-3,4-oxide hydrolase
   H2O + Bromobenzene-3,4-oxide => Bromobenzene-3,4-dihydrodiol  (cytosol)

28. Bromobenzene, NADPH:oxygen oxidoreductase (RH-hydroxylating or
   NADPH + Oxygen + H+ + Bromobenzene => H2O + Bromobenzene-2,3-oxide  (cytosol)

29. Bromobenzene-2,3-oxide:glutathione R-transferase
   Glutathione + Bromobenzene-2,3-oxide => 2,3-Dihydro-2-S-glutathionyl-3-hydroxy bromobenzene  (cytosol)

30. bromobenzene-2,3-oxide hydrolase
   H2O + Bromobenzene-2,3-oxide => Bromobenzene-2,3-dihydrodiol  (cytosol)

31. Bromobenzene-3,4-oxide:glutathione R-transferase
   Glutathione_mt + Bromobenzene-3,4-oxide_mt => 3,4-Dihydro-3-hydroxy-4-S-glutathionyl bromobenzene_mt  (mitochondria)

32. Bromobenzene-2,3-oxide:glutathione R-transferase
   Glutathione_mt + Bromobenzene-2,3-oxide_mt => 2,3-Dihydro-2-S-glutathionyl-3-hydroxy bromobenzene_mt  (mitochondria)

33. 4-Bromophenol, NADPH:oxygen oxidoreductase (RH-hydroxylating or
   NADPH + Oxygen + H+ + 4-Bromophenol => H2O + 4-Bromophenol-2,3-epoxide  (cytosol)

34. Benzpyrene, NADPH:oxygen oxidoreductase (RH-hydroxylating or
   NADPH + Oxygen + H+ + Benzpyrene => H2O + Benzo[a]pyrene-9,10-oxide  (cytosol)

35. Benzpyrene,NADPH:oxygen oxidoreductase (RH-hydroxylating or
   NADPH + Oxygen + H+ + Benzpyrene => H2O + Benzo[a]pyrene-7,8-oxide  (cytosol)

36. benzo[a]pyrene-7,8-oxide hydrolase
   H2O + Benzo[a]pyrene-7,8-oxide => Benzo[a]pyrene-7,8-diol  (cytosol)

37. Benzo[a]pyrene-7,8-diol:glutathione R-transferase
   Glutathione + Benzo[a]pyrene-7,8-diol => H2O + 7,8-Dihydro-7-hydroxy-8-S-glutathionyl-benzo[a]pyrene  (cytosol)

38. Benzo[a]pyrene-7,8-diol, NADPH:oxygen oxidoreductase
   NADPH + Oxygen + H+ + Benzo[a]pyrene-7,8-diol => H2O + Benzo[a]pyrene-7,8-dihydrodiol-9,10-oxide  (cytosol)

39. Benzpyrene,NADPH:oxygen oxidoreductase (RH-hydroxylating or
   NADPH + Oxygen + H+ + Benzpyrene => H2O + Benzo[a]pyrene-4,5-oxide  (cytosol)

40. Benzo[a]pyrene-4,5-oxide:glutathione R-transferase
   Glutathione + Benzo[a]pyrene-4,5-oxide => 4,5-Dihydro-4-hydroxy-5-S-glutathionyl-benzo[a]pyrene  (cytosol)

41. Benzo[a]pyrene-4,5-oxide:glutathione R-transferase
   Glutathione_mt + Benzo[a]pyrene-4,5-oxide_mt => 4,5-Dihydro-4-hydroxy-5-S-glutathionyl-benzo[a]pyrene_mt  (mitochondria)

42. Benzo[a]pyrene-7,8-diol:glutathione R-transferase
   Glutathione_mt [mitochondria] + Benzo[a]pyrene-7,8-diol_mt [mitochondria] => H2O_mt [cytosol] + 7,8-Dihydro-7-hydroxy-8-S-glutathionyl-benzo[a]pyrene_mt [mitochondria]

43. 9-Hydroxybenzo[a]pyrene, NADPH:oxygen oxidoreductase
   NADPH + Oxygen + H+ + 9-Hydroxybenzo[a]pyrene => H2O + 9-Hydroxybenzo[a]pyrene-4,5-oxide  (cytosol)

44. 1,1-Dichloroethylene, NADPH:oxygen oxidoreductase (RH-hydroxylating
   NADPH + Oxygen + H+ + 1,1-Dichloroethylene => H2O + 2,2-Dichloroacetaldehyde  (cytosol)

45. 2,2-Dichloroacetaldehyde:glutathione R-transferase
   Glutathione + 2,2-Dichloroacetaldehyde => S-(2,2-Dichloro-1-hydroxy)ethyl glutathione  (cytosol)

46. 1,1-Dichloroethylene, NADPH:oxygen oxidoreductase (RH-hydroxylating
   NADPH + Oxygen + H+ + 1,1-Dichloroethylene => H2O + 1,1-Dichloroethylene epoxide  (cytosol)

47. 1,1-Dichloroethylene epoxide:glutathione R-transferase
   Glutathione + 1,1-Dichloroethylene epoxide => HCl + 2-(S-Glutathionyl)acetyl chloride  (cytosol)

48. 2-(S-Glutathionyl)acetyl chloride:glutathione R-transferase
   Glutathione + 2-(S-Glutathionyl)acetyl chloride => HCl + 2-(S-Glutathionyl)acetyl glutathione  (cytosol)

49. 1,1-Dichloroethylene, NADPH:oxygen oxidoreductase (RH-hydroxylating
   NADPH + Oxygen + H+ + 1,1-Dichloroethylene => H2O + Chloroacetyl chloride  (cytosol)

50. Chloroacetyl chloride:glutathione R-transferase
   Glutathione + Chloroacetyl chloride => HCl + S-(2-Chloroacetyl)glutathione  (cytosol)

51. 2,2-Dichloroacetaldehyde:glutathione R-transferase
   Glutathione_mt + 2,2-Dichloroacetaldehyde_mt => S-(2,2-Dichloro-1-hydroxy)ethyl glutathione_mt  (mitochondria)

52. 1,1-Dichloroethylene epoxide:glutathione R-transferase
   Glutathione_mt + 1,1-Dichloroethylene epoxide_mt => HCl_mt + 2-(S-Glutathionyl)acetyl chloride_mt  (mitochondria)

53. 2-(S-Glutathionyl)acetyl chloride:glutathione R-transferase
   Glutathione_mt + 2-(S-Glutathionyl)acetyl chloride_mt => HCl_mt + 2-(S-Glutathionyl)acetyl glutathione_mt  (mitochondria)

54. Chloroacetyl chloride:glutathione R-transferase
   Glutathione_mt + Chloroacetyl chloride_mt => HCl_mt + S-(2-Chloroacetyl)glutathione_mt  (mitochondria)

55. Trichloroethene, NADPH:oxygen oxidoreductase (RH-hydroxylating or
   NADPH + Oxygen + H+ + Trichloroethene => H2O + TCE epoxide  (cytosol)

56. Trichloroethene, NADPH:oxygen oxidoreductase (RH-hydroxylating or
   NADPH + Oxygen + H+ + Trichloroethene => H2O + Chloral  (cytosol)

57. Trichloroethene:glutathione R-transferase
   Glutathione + Trichloroethene => HCl + S-(1,2-Dichlorovinyl)glutathione  (cytosol)

58. Trichloroethene:glutathione R-transferase
   Glutathione_mt + Trichloroethene_mt => HCl_mt + S-(1,2-Dichlorovinyl)glutathione_mt  (mitochondria)

59. Chloral:NAD(P)+ oxidoreductase
   Chloral hydrate => NADH + H+ + Trichloroacetate  (cytosol)

60. Trichloroethanol:NAD+ oxidoreductase
   NADH + H+ + Chloral hydrate => H2O + Trichloroethanol  (cytosol)

61. UDP-glucuronate beta-D-glucuronosyltransferase
   UDP-glucuronate + Trichloroethanol <=> UDP + Trichloroethanol glucuronide  (cytosol)

62. Trichloroethanol, NADPH:oxygen oxidoreductase (RH-hydroxylating or
   NADPH + Oxygen + H+ + Trichloroethanol => H2O + Trichloroacetate  (cytosol)

63. 1,2-Dibromoethane,NADPH:oxygen oxidoreductase (RH-hydroxylating or
   NADPH + Oxygen + H+ + 1,2-Dibromoethane => H2O + Hydrobromic acid + 2-Bromoacetaldehyde  (cytosol)

64. 2-Bromoacetaldehyde:glutathione R-transferase
   Glutathione + 2-Bromoacetaldehyde => Hydrobromic acid + S-(Formylmethyl)glutathione  (cytosol)

65. 1,2-Dibromoethane:glutathione R-transferase
   Glutathione + 1,2-Dibromoethane => 2 Hydrobromic acid + Glutathione episulfonium ion  (cytosol)

66. 1,2-Dibromoethane:glutathione R-transferase
   Glutathione_mt + 1,2-Dibromoethane_mt => 2 Hydrobromic acid_mt + Glutathione episulfonium ion_mt  (mitochondria)

67. 2-Bromoacetaldehyde:glutathione R-transferase
   Glutathione_mt + 2-Bromoacetaldehyde_mt => Hydrobromic acid_mt + S-(Formylmethyl)glutathione_mt  (mitochondria)